No description (dengxiao01/model_contorl): Threonine and Lysine Metabolism
Organism: Agrobacterium fabrum str. C58
4 reactions and 4 genes.
The model file names no subsystems; reactions are grouped by the subsystem or pathway that their identifiers have in BiGG, VMH, KEGG or MetaCyc, so a group may be only a fragment of its pathway.

1. mnxr100737, EC 2.7.1.39
   O-phospho-L-homoserine + H(+) + ADP <=> L-homoserine + ATP  (generic compartment 1)
   Genes: thrB;Atu0775;AGR_C_1416
   Rhea 13985, 13986; KEGG R01771; MetaNetX MNXR100737

2. mnxr188900, EC 2.3.1.117
   succinyl-CoA + (S)-2,3,4,5-tetrahydrodipicolinate + H2O <=> (S)-2-succinylamino-6-oxoheptanedioate + CoA  (generic compartment 1)
   Genes: dapD;Atu0371;AGR_C_648
   Rhea 17325, 17326; KEGG R04365; MetaNetX MNXR188900

3. mnxr97143, EC 5.1.1.7
   meso-2,6-diaminoheptanedioate <=> (2S,6S)-2,6-diaminoheptanedioate  (generic compartment 1)
   Genes: dapF;Atu2695;AGR_C_4886
   Rhea 15393, 15394; KEGG R02735; MetaNetX MNXR97143

4. mnxr104300, EC 3.5.1.18
   succinate + (2S,6S)-2,6-diaminoheptanedioate <=> N-succinyl-(2S,6S)-2,6-diaminoheptanedioate + H2O  (generic compartment 1)
   Genes: dapE;Atu0370;AGR_C_647
   Rhea 22608, 22609; KEGG R02734; MetaNetX MNXR104300